Lysine biosynthesis in Finegoldia magna ATCC 29328
Subsystem of KBase model GCF_000010185.1, a genome-scale metabolic model of Finegoldia magna ATCC 29328. It holds 5 reactions.
The model file names no subsystems; reactions are grouped by the subsystem or pathway that their identifiers have in BiGG, VMH, KEGG or MetaCyc, so a group may be only a fragment of its pathway.

1. rxn03012, EC 3.5.99.-
   L-2-Amino-6-oxopimelate => H2O + H+ + tetrahydrodipicolinate  (cytosol)

2. UDP-N-acetylmuramoyl-L-alanyl-D-glutamate:(L)-meso-2,6-diaminoheptanedioate gamma-ligase (ADP-forming), EC 6.3.2.13
   ATP + meso-2,6-Diaminopimelate + UDP-N-acetylmuramoyl-L-alanyl-D-glutamate => ADP + Phosphate + H+ + UDP-N-acetylmuramoyl-L-alanyl-D-gamma-glutamyl-meso-2-6-diaminopimelate  (cytosol)

3. UDP-N-acetylmuramoyl-L-alanyl-D-glutamyl-meso-2,6-diaminoheptanedioate:D-alanyl-D-alanine ligase(ADP-forming), EC 6.3.2.10, 6.3.2.15
   ATP + Ala-Ala + UDP-N-acetylmuramoyl-L-alanyl-D-gamma-glutamyl-meso-2-6-diaminopimelate => ADP + Phosphate + H+ + UDP-N-acetylmuramoyl-L-alanyl-D-glutamyl-6-carboxy-L-lysyl-D-alanyl- D-alanine  (cytosol)

4. meso-2,6-diaminoheptanedioate carboxy-lyase (L-lysine-forming), EC 4.1.1.20
   H+ + meso-2,6-Diaminopimelate => CO2 + L-Lysine  (cytosol)

5. 2,3,4,5-Tetrahydrodipicolinate:NADP+ oxidoreductase, EC 1.3.1.26
   NADPH + H+ + Dihydrodipicolinate => NADP + tetrahydrodipicolinate  (cytosol)